One subsystem of Path2Models BMID000000141803, a genome-scale metabolic model of Sulcia muelleri (strain CARI): 1 reaction and 1 gene.
The model assigns no subsystems; reactions are grouped by the KEGG pathway of their KEGG reaction, so a group may be only a fragment of its pathway. Arrows are two-way because the pipeline did not curate directions.

1. 1-Deoxy-D-xylulose-5-phosphate pyruvate-lyase (carboxylating), EC 2.2.1.7
   H(+) + pyruvate + D-glyceraldehyde 3-phosphate ⇌ CO(2) + 1-deoxy-D-xylulose 5-phosphate(2-)  (intracellular)
   Genes: MetaCyc_GH8S_229_MONOMER

Subsystem: Thiamine metabolism